Lactobacillus paracollinoides strain TMW 1.1994 (Tjmoutinho/Lactobacillus): Atrazine degradation
Organism: Secundilactobacillus paracollinoides
4 reactions and 4 genes.
The model file names no subsystems; reactions are grouped by the subsystem or pathway that their identifiers have in BiGG, VMH, KEGG or MetaCyc, so a group may be only a fragment of its pathway.

1. rxn04779 (rxn04779_c), EC 3.5.4.-
   H2O + H+ + Cyromazine <-> NH3 + N-Cyclopropylammeline  (cytosol)
   Genes: 240427_._20_._peg_._971 or 240427_._20_._peg_._972

2. rxn04780 (rxn04780_c), EC 3.5.4.-
   H2O + H+ + N-Cyclopropylammeline <-> NH3 + N-Cyclopropylammelide  (cytosol)
   Genes: 240427_._20_._peg_._971 or 240427_._20_._peg_._972

3. rxn04781 (rxn04781_c), EC 3.5.4.-
   H2O + H+ + N-Cyclopropylammelide <-> Cyanuric acid + Cyclopropylamine  (cytosol)
   Genes: 240427_._20_._peg_._971 or 240427_._20_._peg_._972

4. biuret amidohydrolase (rxn03849_c), EC 3.5.1.84
   H2O + Biuret <-> NH3 + Allophanate  (cytosol)
   Genes: 240427_._20_._peg_._373 or 240427_._20_._peg_._955